SRR9222513.asm1 (Gibbons-Lab/2021_microbiome_course_data): Arginine and proline metabolism
Organism: an organism or community that the file does not name
38 reactions and 31 genes.
The model file names no subsystems; reactions are grouped by the subsystem or pathway that their identifiers have in BiGG, VMH, KEGG or MetaCyc, so a group may be only a fragment of its pathway.

- N2-Acetyl-L-ornithine + H2O → Acetate + Ornithine in the cytosol. Acetylornithine deacetylase (EC 3.5.1.14, 3.5.1.16), encoded by k141_149_5 or k141_238_20 or k141_50_21 or k141_52_7 or k141_80_10.
- Carbamoyl phosphate + Ornithine ⇌ L-Citrulline + H+ + Phosphate in the cytosol. Ornithine carbamoyltransferase (EC 2.1.3.3), encoded by k141_26_7 or k141_73_62 or (k141_26_7 and k141_73_62).
- L-Aspartate + ATP + L-Citrulline → AMP + N(omega)-(L-Arginino)succinate + H+ + Diphosphate in the cytosol. Argininosuccinate synthase (EC 6.3.4.5), encoded by k141_218_9 or k141_38_17.
- N(omega)-(L-Arginino)succinate ⇌ L-Arginine + Fumarate in the cytosol. Argininosuccinate lyase (EC 4.3.2.1), encoded by k141_218_9 or k141_38_17.
- L-Arginine + H+ → Agmatine + CO2 in the cytosol. Arginine decarboxylase (EC 4.1.1.19), encoded by k141_149_60 or k141_56_10.
- Agmatine + H2O → Putrescine + Urea in the cytosol. Agmatinase (EC 3.5.3.11), encoded by k141_86_22.
- S-Adenosylmethioninamine + Putrescine → 5-Methylthioadenosine + H+ + Spermidine in the cytosol. Spermidine synthase (EC 2.5.1.16), encoded by k141_148_37.
- 5-Methylthioadenosine + H2O → 5-Methylthio-D-ribose + Adenine in the cytosol. Methylthioadenosine nucleosidase (EC 3.2.2.16, 3.2.2.9), encoded by k141_12_8.
- 5-Methylthio-D-ribose + ATP → 5-Methylthio-5-deoxy-D-ribose 1-phosphate + ADP + H+ in the cytosol. 5-methylthioribose kinase (EC 2.7.1.100), encoded by k141_125_88.
- 5-Methylthio-5-deoxy-D-ribose 1-phosphate ⇌ 5-Methylthio-5-deoxy-D-ribulose 1-phosphate in the cytosol. 5-methylthioribose-1-phosphate isomerase (EC 5.3.1.23), encoded by k141_125_88.
- 5-Methylthio-5-deoxy-D-ribulose 1-phosphate → 2,3-diketo-5-methylthio-1-phosphopentane + H2O in the cytosol. 5-Methylthio-5-deoxy-D-ribulose 1-phosphate dehydratase (EC 4.2.1.109), no gene assigned.
- 5-Methylthioadenosine + Phosphate → 5-Methylthio-5-deoxy-D-ribose 1-phosphate + Adenine in the cytosol. 5  methylthioadenosine phosphorylase (EC 2.4.2.28), encoded by k141_202_6.
- L-Arginine + Pyruvate ⇌ 2-Oxoarginine + L-Alanine in the cytosol. L Arginine pyruvate transaminase (EC 2.6.1.84), encoded by k141_130_13.
- L-Citrulline + H+ + Phosphate → Carbamoyl phosphate + Ornithine in the cytosol. Ornithine carbamoyltransferase  catabolic, encoded by k141_73_62.
- H+ + Ornithine → CO2 + Putrescine in the cytosol. Ornithine Decarboxylase (EC 4.1.1.17), encoded by k141_149_60.
- 2-Oxoglutarate + Ornithine ⇌ L-Glutamate 5-semialdehyde + L-Glutamate in the cytosol. Ornithine transaminase (EC 2.6.1.13), encoded by k141_26_8.
- L-Glutamate 5-semialdehyde → 1-Pyrroline-5-carboxylate + H2O + H+ in the cytosol. L-glutamate 5-semialdehyde dehydratase (spontaneous), spontaneous (no gene).
- 1-Pyrroline-5-carboxylate + 2 H+ + NADPH → NADP+ + L-Proline in the cytosol. Pyrroline-5-carboxylate reductase (EC 1.5.1.2), encoded by k141_179_20.
- 1-Pyrroline-5-carboxylate + 2 H+ + NADH → NAD+ + L-Proline in the cytosol. Pyrroline-5-carboxylate reductase(nadh) (EC 1.5.1.2, 1.5.99.8), encoded by k141_179_20.
- Acetyl-CoA + L-Glutamate → N-Acetyl-L-glutamate + CoA + H+ in the cytosol. N-acetylglutamate synthase (EC 2.3.1.1), encoded by k141_149_5 or k141_182_109.
- N-Acetyl-L-glutamate + ATP → N-Acetyl-L-glutamyl 5-phosphate + ADP in the cytosol. Acetylglutamate kinase (EC 2.7.2.8), encoded by k141_14_27.
- N-Acetyl-L-glutamate 5-semialdehyde + NADP+ + Phosphate ⇌ N-Acetyl-L-glutamyl 5-phosphate + H+ + NADPH in the cytosol. N-acetyl-g-glutamyl-phosphate reductase (EC 1.2.1.38), encoded by k141_237_17.
- N2-Acetyl-L-ornithine + 2-Oxoglutarate ⇌ N-Acetyl-L-glutamate 5-semialdehyde + L-Glutamate in the cytosol. Acetylornithine transaminase (EC 2.6.1.11), encoded by k141_216_16 or k141_26_8.
- ATP + L-Glutamate → ADP + L-Glutamate 5-phosphate in the cytosol. Glutamate 5-kinase (EC 2.7.2.11), encoded by k141_149_25 or k141_50_10.
- L-Glutamate 5-phosphate + H+ + NADPH → L-Glutamate 5-semialdehyde + NADP+ + Phosphate in the cytosol. Glutamate-5-semialdehyde dehydrogenase (EC 1.2.1.41), encoded by k141_50_10.
- L-Glutamate 5-phosphate + H+ + NADH → L-Glutamate 5-semialdehyde + NAD+ + Phosphate in the cytosol. Glutamate 5 semialdehyde dehydrogenase (EC 1.2.1.41), encoded by k141_50_10.
- 2-keto-4-methylthiobutyrate + L-Glutamate → 2-Oxoglutarate + L-Methionine in the cytosol. 2-keto-4-methylthiobutyrate transamination (EC 2.6.1.5, 2.6.1.57), encoded by k141_149_58.
- 4-Aminobutanoate + 2-Oxoglutarate → L-Glutamate + Succinic semialdehyde in the cytosol. 4-aminobutyrate transaminase (EC 2.6.1.19), encoded by k141_216_16 or k141_26_8.
- 2-Oxoglutarate + L erythro 4 Hydroxyglutamate → 4 Hydroxy 2 oxoglutarate + L-Glutamate in the cytosol. L erythro 4 Hydroxyglutamate2 oxoglutarate aminotransferase (EC 2.6.1.23), encoded by k141_130_13 or k141_149_58 or k141_73_31.
- S-Adenosyl-L-methionine + H+ → S-Adenosylmethioninamine + CO2 in the cytosol. Adenosylmethionine decarboxylase (EC 4.1.1.50), no gene assigned.
- H2O + L-Prolinylglycine → Glycine + L-Proline in the cytosol. Aminopeptidase (pro-gly), encoded by k141_179_1 or k141_49_81.
- L-Arginine + H+ → Agmatine + CO2 in the periplasm. Arginine decarboxylase (EC 4.1.1.19), encoded by k141_56_10.
- 2 ATP + L-Glutamine + H2O + Bicarbonate → 2 ADP + Carbamoyl phosphate + L-Glutamate + 2 H+ + Phosphate in the cytosol. Carbamoyl-phosphate synthase (glutamine-hydrolysing) (EC 6.3.5.5), encoded by k141_73_59 or k141_73_61 or (k141_73_59 and k141_73_61).
- L 1 Pyrroline 3 hydroxy 5 carboxylate + 2 H+ + NADH → Trans 4 Hydroxy L proline + NAD+ in the cytosol. L hydroxyproline reductase  NAD (EC 1.5.1.12, 1.5.1.2), encoded by k141_179_20.
- L 1 Pyrroline 3 hydroxy 5 carboxylate + 2 H+ + NADPH ⇌ Trans 4 Hydroxy L proline + NADP+ in the cytosol. L hydroxyproline reductase  NADP (EC 1.5.1.12, 1.5.1.2), encoded by k141_179_20.
- L 1 Pyrroline 3 hydroxy 5 carboxylate + NADH + 2 H+ → Trans 4 Hydroxy L proline + NAD+ in the cytosol. PY5CCR, encoded by k141_179_20.
- L 1 Pyrroline 3 hydroxy 5 carboxylate + NADPH + 2 H+ → Trans 4 Hydroxy L proline + NADP+ in the cytosol. PY5CCR2, encoded by k141_179_20.
- L 1 Pyrroline 3 hydroxy 5 carboxylate + 2 H2O + NADP+ → L erythro 4 Hydroxyglutamate + H+ + NADPH in the cytosol. PY5CDHE, no gene assigned.

Genes: k141_216_16, k141_26_8, k141_14_27, k141_149_5, k141_182_109, k141_238_20, k141_50_21, k141_52_7, k141_80_10, k141_86_22, k141_237_17, k141_179_1, k141_49_81, k141_149_60, k141_56_10, k141_218_9, k141_38_17, k141_130_13, k141_73_59, k141_73_61, k141_149_58, k141_73_31, k141_50_10, k141_149_25, k141_179_20, k141_12_8, k141_202_6, k141_125_88, k141_26_7, k141_73_62, k141_148_37